One subsystem of B_longum_NCC2705 (cumbof/muODE), a genome-scale metabolic model of an organism or community that the file does not name: 12 reactions and 4 genes.

- ATP + D-Fructose → H+ + ADP + D-fructose-6-phosphate in the cytosol. ATP:D-fructose 6-phosphotransferase (EC 2.7.1.1, 2.7.1.2), encoded by NC_004307_2_1710 or NC_004307_2_48. KEGG R00760; MetaNetX MNXR106668.
- D-glucose-6-phosphate ⇌ D-fructose-6-phosphate in the cytosol. D-glucose-6-phosphate aldose-ketose-isomerase (EC 5.3.1.9), encoded by NC_004307_2_1001. KEGG R00771; MetaNetX MNXR106678.
- beta-D-Glucose 6-phosphate ⇌ D-fructose-6-phosphate in the cytosol. beta-D-Glucose 6-phosphate ketol-isomerase (EC 5.3.1.9), encoded by NC_004307_2_1001.
- Glucose-1-phosphate ⇌ D-glucose-6-phosphate in the cytosol. alpha-D-Glucose 1-phosphate 1,6-phosphomutase (EC 5.4.2.2), encoded by NC_004307_2_1651. KEGG R08639; MetaNetX MNXR102548.
- D-glucose-6-phosphate ⇌ beta-D-Glucose 6-phosphate in the cytosol. alpha-D-Glucose 6-phosphate ketol-isomerase (EC 5.3.1.9), encoded by NC_004307_2_1001.
- Glucose-1-phosphate ⇌ beta-D-Glucose 6-phosphate in the cytosol. alpha-D-glucose 1,6-phosphomutase (EC 5.4.2.2), encoded by NC_004307_2_1651.
- Ribose 1-phosphate ⇌ ribose-5-phosphate in the cytosol. D-Ribose 1,5-phosphomutase (EC 5.4.2.2), encoded by NC_004307_2_1651. MetaNetX MNXR106810.
- alpha-D-Hexose 1-phosphate ⇌ alpha-D-Hexose 6-phosphate in the cytosol. alpha-D-Hexose 1-phosphate 1,6-phosphomutase (EC 5.4.2.2), encoded by NC_004307_2_1651. KEGG R03319; MetaNetX MNXR108091.
- ATP + D-Fructose → H+ + ADP + 6-O-phosphonato-beta-D-fructofuranose in the cytosol. ATP:D-fructose 6-phosphotransferase (EC 2.7.1.1, 2.7.1.2), encoded by NC_004307_2_1710 or NC_004307_2_48.
- 6-O-phosphonato-alpha-D-glucopyranose ⇌ 6-O-phosphonato-beta-D-fructofuranose in the cytosol. alpha-D-Glucose 6-phosphate ketol-isomerase (EC 5.3.1.9), encoded by NC_004307_2_1001.
- Ribose 1-phosphate ⇌ alpha-D-Ribose 5-phosphate in the cytosol. D-Ribose 1,5-phosphomutase (EC 5.4.2.2), encoded by NC_004307_2_1651.
- ATP + FRUCTOSE → H+ + ADP + 6-O-phosphonato-beta-D-fructofuranose in the cytosol. ATP:D-fructose 6-phosphotransferase (EC 2.7.1.1, 2.7.1.2), encoded by NC_004307_2_1710 or NC_004307_2_48.

Genes: NC_004307_2_1710, NC_004307_2_48, NC_004307_2_1001, NC_004307_2_1651

Subsystem: sucrose degradation II (sucrose synthase)